BiGGr 562_48252, a genome-scale metabolic model of Escherichia coli (genome 562.48252): subsystems with one or two reactions
The model file names no subsystems; reactions are grouped by the subsystem or pathway that their identifiers have in BiGG, VMH, KEGG or MetaCyc, so a group may be only a fragment of its pathway.

1. inorganic diphosphatase
   H2O + diphosphate(3-) → hydron + 2 phosphate  (cytosol)
   Genes: JPFDGIID_01062 or JPFDGIID_01282 or JPFDGIID_04152
Subsystem: Inorganic polyphosphates metabolism

1. malate dehydrogenase, EC 1.1.1.299, 1.1.1.37
   (S)-malate(2-) + NAD(1-) ⇌ hydron + NADH(2-) + oxaloacetate(2-)  (cytosol)
   Genes: JPFDGIID_00500
Subsystem: Vitamins & Cofactor Biosynthesis

1. NAD diphosphatase, EC 3.6.1.22, 3.6.1.9
   H2O + NAD(1-) → adenosine 5'-monophosphate(2-) + 2 hydron + NMN(-)  (cytosol)
   Genes: JPFDGIID_04386 or JPFDGIID_01365
Subsystem: Nicotinate and nicotinamide metabolism

1. UDP-N-acetylglucosamine 1-carboxyvinyltransferase
   phosphonatoenolpyruvate + UDP-N-acetyl-alpha-D-glucosamine(2-) → phosphate + UDP-N-acetyl-3-O-(1-carboxylatovinyl)-alpha-D-glucosamine(3-)  (cytosol)
   Genes: JPFDGIID_00541
Subsystem: Cell Wall/Membrane/Envelope Metabolism

1. 6-hydroxymethyl-dihydropterin pyrophosphokinase
   2-amino-6-(hydroxymethyl)-7,8-dihydropteridin-4-ol + ATP(4-) → (2-amino-4-hydroxy-7,8-dihydropteridin-6-yl)methyl diphosphate(3-) + adenosine 5'-monophosphate(2-) + hydron  (cytosol)
   Genes: JPFDGIID_03774
Subsystem: Folate biosynthesis

1. uricase, EC 1.7.3.3
   2 H2O + dioxygen + 7H-purine-2,6,8-triol → 1-(5-hydroxy-2-oxo-2,3-dihydroimidazol-4-yl)urea + CO2 + hydrogen peroxide  (cytosol)
Subsystem: Nucleotides and nucleic acids

1. Phosphofructokinase
   ATP(4-) + D-tagatopyranose 1-phosphate(2-) → ADP(3-) + hydron + D-tagatofuranose 1,6-bisphosphate(4-)  (cytosol)
   Genes: JPFDGIID_04486
Subsystem: Carbohydrate Metabolism

1. aspartate carbamoyltransferase, EC 2.1.3.2
   L-aspartate(1-) + carbamoyl phosphate(2-) → N-carbamoyl-L-aspartate(2-) + hydron + phosphate  (cytosol)
   Genes: (JPFDGIID_04133 and JPFDGIID_04132) or JPFDGIID_04132
Subsystem: Pyrimidine metabolism

1. threonine synthase
   H2O + O-phosphonato-L-homoserine(2-) → phosphate + L-threonine zwitterion  (cytosol)
   Genes: JPFDGIID_03918
2. histidinol-phosphatase
   H2O + L-histidinol phosphate(1-) → L-histidinol(1+) + phosphate  (cytosol)
   Genes: JPFDGIID_01804
Subsystem: Amino Acid Metabolism

1. betaine-aldehyde dehydrogenase, EC 1.2.1.8
   betaine aldehyde + H2O + NAD(1-) → glycine betaine + 2 hydron + NADH(2-)  (cytosol)
   Genes: JPFDGIID_03610
Subsystem: Glycine, serine and threonine metabolism

1. betaine-aldehyde dehydrogenase, EC 1.2.1.8
   betaine aldehyde + H2O + NADP(3-) → glycine betaine + 2 hydron + NADPH(4-)  (cytosol)
   Genes: JPFDGIID_03610
Subsystem: Alternate Carbon and Nitrogen source, Amines and Polyamines Metabolism

1. a-galactosidase (melibiose), EC 3.2.1.20, 3.2.1.22
   H2O + melibiose → alpha-D-galactose + D-glucopyranose  (cytosol)
   Genes: JPFDGIID_04262
Subsystem: Galactose metabolism

1. phosphoribosyl-AMP cyclohydrolase, EC 3.5.4.19
   H2O + 1-(5-phosphonato-beta-D-ribosyl)-5'-AMP(4-) → 1-(5-phospho-beta-D-ribosyl)-5-[(5-phospho-beta-D-ribosylamino)methylideneamino]imidazole-4-carboxamide(4-)  (cytosol)
   Genes: JPFDGIID_01800
Subsystem: Amino acids and related molecules

1. catalase, EC 1.11.1.21, 1.11.1.6
   2 hydrogen peroxide → 2 H2O + dioxygen  (cytosol)
   Genes: JPFDGIID_02161 or JPFDGIID_04449
Subsystem: ROS Detoxification

1. choline dehydrogenase, EC 1.1.1, 1.1.1.1
   choline + NAD(1-) → betaine aldehyde + hydron + NADH(2-)  (cytosol)
   Genes: JPFDGIID_03611
Subsystem: Other Amino Acid Metabolism

1. gluconokinase, EC 2.7.1.12
   ATP(4-) + D-gluconate → 6-phosphonatooxy-D-gluconate + ADP(3-) + hydron  (cytosol)
   Genes: JPFDGIID_00312 or JPFDGIID_04110
2. tartronate semialdehyde reductase, EC 1.1.1, 1.1.1.60
   2-hydroxy-3-oxopropanoate + hydron + NADH(2-) ⇌ D-glycerate + NAD(1-)  (cytosol)
   Genes: JPFDGIID_03410 or JPFDGIID_00605
Subsystem: Carbohydrates and related molecules

1. Trans-aconitate methyltransferase, EC 2.1.1.144
   trans-aconitate(3-) + (S)-S-adenosyl-L-methionine → (2E)-3-(methoxycarbonyl)pent-2-enedioate(2-) + S-adenosyl-L-homocysteine zwitterion  (cytosol)
   Genes: JPFDGIID_02402
2. aconitate isomerase (spontaneous), EC 5.3.3.7
   trans-aconitate(3-) ⇌ cis-aconitate(3-)  (cytosol)
   Genes: none (spontaneous)
Subsystem: Alternate Carbon

1. ATP maintenance requirement, EC 3.6.1.15, 3.6.1.3, 3.6.1.5
   ATP(4-) + H2O → ADP(3-) + hydron + phosphate  (cytosol)
Subsystem: Biomass and maintenance functions

1. 3-oxoadipyl-CoA thiolase, EC 2.3.1.16, 2.3.1.174
   coenzyme A(4-) + 3-oxoadipyl-CoA(5-) → acetyl-CoA(4-) + succinyl-CoA(5-)  (cytosol)
   Genes: JPFDGIID_02535
Subsystem: Benzoate degradation

1. glutathione peridoxase, EC 1.11.1.9
   2 glutathionate(1-) + hydrogen peroxide → glutathione disulfide(2-) + 2 H2O  (cytosol)
   Genes: JPFDGIID_02182
Subsystem: Glutathione metabolism

1. Pyridoxine:NADP+4-oxidoreductase, EC 1.1.1.65
   NADP(3-) + pyridoxine → hydron + NADPH(4-) + pyridoxal  (cytosol)
   Genes: JPFDGIID_02530
Subsystem: Vitamin B6 metabolism